L-methionine degradation II in Akkermansia muciniphila
Subsystem of YL44 (AGStecher/OMM12-Resource), a genome-scale metabolic model of Akkermansia muciniphila. It holds 4 reactions and 2 genes.

1. L-methionine methanethiol-lyase (deaminating;2-oxobutanoate-forming), EC 4.4.1.11
   H2O + L-Methionine => NH3 + MTTL + 2-Oxobutyrate  (cytosol)
   Genes: QQR34081_1 or QQR34384_1

2. Selenomethionine methanethiol-lyase (deaminating), EC 4.4.1.11
   H2O + Selenomethionine <=> NH3 + 2-Oxobutyrate + Methaneselenol  (cytosol)
   Genes: QQR34081_1 or QQR34384_1

3. L-methionine methanethiol-lyase, EC 4.4.1.11
   L-Methionine <=> MTTL + 2-Aminobut-2-enoate  (cytosol)
   Genes: QQR34081_1 or QQR34384_1

4. 2-Aminobut-2-enoate aminohydrolase (spontaneous), EC 4.4.1.2
   H2O + 2-Aminobut-2-enoate => NH3 + 2-Oxobutyrate  (cytosol)
   Genes: QQR34081_1 or QQR34384_1